Peptidoglycan biosynthesis - Klebsiella sp. LTGPAF-6F
KEGG pathway kll00550
Organism: Klebsiella sp. LTGPAF-6F (Prokaryotes > Bacteria > Enterobacteria > Klebsiella)
Genes are placed on KEGG's reference pathway by orthology. The organism may not use every step.
Class: Metabolism > Glycan biosynthesis and metabolism

[Reactions]
* UDP-N-acetyl-alpha-D-glucosamine => UDP-N-acetyl-3-(1-carboxyvinyl)-D-glucosamine. Phosphoenolpyruvate + UDP-N-acetyl-alpha-D-glucosamine <=> UDP-N-acetyl-3-(1-carboxyvinyl)-D-glucosamine + Orthophosphate (R00660, EC 2.5.1.7). Catalysed by UDP-N-acetylglucosamine 1-carboxyvinyltransferase: BJF97_25935.
* UDP-N-acetyl-3-(1-carboxyvinyl)-D-glucosamine => UDP-N-acetylmuramate. UDP-N-acetylmuramate + NAD+ <=> UDP-N-acetyl-3-(1-carboxyvinyl)-D-glucosamine + NADH + H+ (R03191, EC 1.3.1.98). Catalysed by UDP-N-acetylmuramate dehydrogenase: BJF97_01205.
* UDP-N-acetylmuramate => UDP-N-acetylmuramoyl-L-alanine. ATP + UDP-N-acetylmuramate + L-Alanine <=> ADP + Orthophosphate + UDP-N-acetylmuramoyl-L-alanine (R03193, EC 6.3.2.8). Catalysed by UDP-N-acetylmuramate--alanine ligase: BJF97_05205.
* UDP-N-acetylmuramoyl-L-alanine => UDP-N-acetylmuramoyl-L-alanyl-D-glutamate. ATP + UDP-N-acetylmuramoyl-L-alanine + D-Glutamate <=> ADP + Orthophosphate + UDP-N-acetylmuramoyl-L-alanyl-D-glutamate (R02783, EC 6.3.2.9). Catalysed by UDP-N-acetylmuramoylalanine--D-glutamate ligase: murD (BJF97_05190).
* UDP-N-acetylmuramoyl-L-alanyl-gamma-D-glutamyl-L-lysine + D-Alanyl-D-alanine => UDPMurNAc(oyl-L-Ala-D-gamma-Glu-L-Lys-D-Ala-D-Ala). ATP + UDP-N-acetylmuramoyl-L-alanyl-gamma-D-glutamyl-L-lysine + D-Alanyl-D-alanine <=> ADP + Orthophosphate + UDPMurNAc(oyl-L-Ala-D-gamma-Glu-L-Lys-D-Ala-D-Ala) (R04573, EC 6.3.2.10). Catalysed by UDP-N-acetylmuramoyl-tripeptide--D-alanyl-D-alanine ligase: BJF97_05180.
* UDPMurNAc(oyl-L-Ala-D-gamma-Glu-L-Lys-D-Ala-D-Ala) + di-trans,poly-cis-Undecaprenyl phosphate => MurAc(oyl-L-Ala-D-gamma-Glu-L-Lys-D-Ala-D-Ala)-diphospho-undecaprenol. UDPMurNAc(oyl-L-Ala-D-gamma-Glu-L-Lys-D-Ala-D-Ala) + di-trans,poly-cis-Undecaprenyl phosphate <=> UMP + MurAc(oyl-L-Ala-D-gamma-Glu-L-Lys-D-Ala-D-Ala)-diphospho-undecaprenol (R05629, EC 2.7.8.13). Catalysed by phospho-N-acetylmuramoyl-pentapeptide-transferase: BJF97_05185.
* MurAc(oyl-L-Ala-D-gamma-Glu-L-Lys-D-Ala-D-Ala)-diphospho-undecaprenol => Undecaprenyl-diphospho-N-acetylmuramoyl-(N-acetylglucosamine)-L-alanyl-gamma-D-glutamyl-L-lysyl-D-alanyl-D-alanine. MurAc(oyl-L-Ala-D-gamma-Glu-L-Lys-D-Ala-D-Ala)-diphospho-undecaprenol + UDP-N-acetyl-alpha-D-glucosamine <=> Undecaprenyl-diphospho-N-acetylmuramoyl-(N-acetylglucosamine)-L-alanyl-gamma-D-glutamyl-L-lysyl-D-alanyl-D-alanine + UDP (R05662, EC 2.4.1.227). Catalysed by UDP-N-acetylglucosamine--N-acetylmuramyl-(pentapeptide) pyrophosphoryl-undecaprenol N-acetylglucosamine transferase: BJF97_05200.
* UDP-N-acetylmuramoyl-L-alanyl-D-glutamate => UDP-N-acetylmuramoyl-L-alanyl-gamma-D-glutamyl-meso-2,6-diaminopimelate. ATP + UDP-N-acetylmuramoyl-L-alanyl-D-glutamate + meso-2,6-Diaminoheptanedioate <=> ADP + Orthophosphate + UDP-N-acetylmuramoyl-L-alanyl-gamma-D-glutamyl-meso-2,6-diaminopimelate (R02788, EC 6.3.2.13). Catalysed by UDP-N-acetylmuramoyl-L-alanyl-D-glutamate--2,6-diaminopimelate ligase: BJF97_05175.
* UDP-N-acetylmuramoyl-L-alanyl-gamma-D-glutamyl-meso-2,6-diaminopimelate + D-Alanyl-D-alanine => UDP-N-acetylmuramoyl-L-alanyl-D-glutamyl-6-carboxy-L-lysyl-D-alanyl-D-alanine. ATP + UDP-N-acetylmuramoyl-L-alanyl-gamma-D-glutamyl-meso-2,6-diaminopimelate + D-Alanyl-D-alanine <=> ADP + Orthophosphate + UDP-N-acetylmuramoyl-L-alanyl-D-glutamyl-6-carboxy-L-lysyl-D-alanyl-D-alanine (R04617, EC 6.3.2.10). Catalysed by UDP-N-acetylmuramoyl-tripeptide--D-alanyl-D-alanine ligase: BJF97_05180.
* UDP-N-acetylmuramoyl-L-alanyl-D-glutamyl-6-carboxy-L-lysyl-D-alanyl-D-alanine + di-trans,poly-cis-Undecaprenyl phosphate => Undecaprenyl-diphospho-N-acetylmuramoyl-L-alanyl-D-glutamyl-meso-2,6-diaminopimeloyl-D-alanyl-D-alanine. UDP-N-acetylmuramoyl-L-alanyl-D-glutamyl-6-carboxy-L-lysyl-D-alanyl-D-alanine + di-trans,poly-cis-Undecaprenyl phosphate <=> UMP + Undecaprenyl-diphospho-N-acetylmuramoyl-L-alanyl-D-glutamyl-meso-2,6-diaminopimeloyl-D-alanyl-D-alanine (R05630, EC 2.7.8.13). Catalysed by phospho-N-acetylmuramoyl-pentapeptide-transferase: BJF97_05185.
* Undecaprenyl-diphospho-N-acetylmuramoyl-L-alanyl-D-glutamyl-meso-2,6-diaminopimeloyl-D-alanyl-D-alanine => Undecaprenyl-diphospho-N-acetylmuramoyl-(N-acetylglucosamine)-L-alanyl-D-glutamyl-meso-2,6-diaminopimeloyl-D-alanyl-D-alanine. Undecaprenyl-diphospho-N-acetylmuramoyl-L-alanyl-D-glutamyl-meso-2,6-diaminopimeloyl-D-alanyl-D-alanine + UDP-N-acetyl-alpha-D-glucosamine <=> Undecaprenyl-diphospho-N-acetylmuramoyl-(N-acetylglucosamine)-L-alanyl-D-glutamyl-meso-2,6-diaminopimeloyl-D-alanyl-D-alanine + UDP (R05032, EC 2.4.1.227). Catalysed by UDP-N-acetylglucosamine--N-acetylmuramyl-(pentapeptide) pyrophosphoryl-undecaprenol N-acetylglucosamine transferase: BJF97_05200.
* UDP-N-acetyl-3-(1-carboxyvinyl)-D-glucosamine => UDP-N-acetylmuramate. UDP-N-acetylmuramate + NADP+ <=> UDP-N-acetyl-3-(1-carboxyvinyl)-D-glucosamine + NADPH + H+ (R03192, EC 1.3.1.98). Catalysed by UDP-N-acetylmuramate dehydrogenase: BJF97_01205.
* D-Alanine <=> D-Alanyl-D-alanine. ATP + 2 D-Alanine <=> ADP + Orthophosphate + D-Alanyl-D-alanine (R01150, EC 6.3.2.4). Catalysed by D-alanine-D-alanine ligase: ddl (BJF97_05210), BJF97_06655.
* trans,trans-Farnesyl diphosphate => di-trans,poly-cis-Undecaprenyl diphosphate. trans,trans-Farnesyl diphosphate + 8 Isopentenyl diphosphate <=> di-trans,poly-cis-Undecaprenyl diphosphate + 8 Diphosphate (R06447, EC 2.5.1.31). Catalysed by undecaprenyl diphosphate synthase: BJF97_05745.
* di-trans,poly-cis-Undecaprenyl diphosphate => di-trans,poly-cis-Undecaprenyl phosphate. di-trans,poly-cis-Undecaprenyl diphosphate + H2O <=> di-trans,poly-cis-Undecaprenyl phosphate + Orthophosphate (R05627, EC 3.6.1.27). Catalysed by undecaprenyl-diphosphatase: BJF97_25275; undecaprenyl-diphosphatase: BJF97_09985, BJF97_22545.

[Other genes on the map]
* BJF97_26025: monofunctional biosynthetic peptidoglycan transglycosylase [K03814; EC 2.4.99.28]
* BJF97_26820: carboxypeptidase/penicillin-binding protein 1A [K05366; EC 2.4.99.28, 3.4.16.4]
* BJF97_05615: penicillin-binding protein 1B [K05365; EC 2.4.99.28, 3.4.16.4]
* BJF97_21490: penicillin-binding protein 1C [K05367; EC 2.4.99.28]
* BJF97_05195: cell division protein FtsW [K03588; EC 2.4.99.28]
* BJF97_08545: rod shape-determining protein RodA [K05837; EC 2.4.99.28]
* BJF97_08550: penicillin-binding protein 2 [K05515; EC 3.4.16.4]
* BJF97_14510: penicillin-binding protein 2 [K05515; EC 3.4.16.4]
* BJF97_05170: peptidoglycan glycosyltransferase FtsI [K03587; EC 3.4.16.4]
* BJF97_17860: peptidoglycan synthase [K03587; EC 3.4.16.4]
* BJF97_08535: serine-type D-Ala-D-Ala carboxypeptidase [K07258; EC 3.4.16.4]
* BJF97_09975: serine-type D-Ala-D-Ala carboxypeptidase [K07258; EC 3.4.16.4]
* BJF97_19130: serine-type D-Ala-D-Ala carboxypeptidase [K07258; EC 3.4.16.4]
* BJF97_25900: serine-type D-Ala-D-Ala carboxypeptidase [K07259; EC 3.4.16.4, 3.4.21.-]
